One subsystem of Path2Models BMID000000142634, a genome-scale metabolic model of Lactobacillus johnsonii DPC 6026: 2 reactions and 1 gene.
The model assigns no subsystems; reactions are grouped by the KEGG pathway of their KEGG reaction, so a group may be only a fragment of its pathway. Arrows are two-way because the pipeline did not curate directions.

- H(+) + NADPH + 3-Ketoglutaryl-[acp] methyl ester <-> NADP(+) + 3-Hydroxyglutaryl-[acp] methyl ester in the intracellular. 3-hydroxyglutaryl-[acp]-methyl-ester:NADP+ oxidoreductase (EC 1.1.1.100), encoded by LJP_1317c.
- H(+) + NADPH + 3-Ketopimeloyl-[acp] methyl ester <-> NADP(+) + 3-Hydroxypimeloyl-[acp] methyl ester in the intracellular. 3-hydroxypimeloyl-[acp]-methyl-ester:NADP+ oxidoreductase (EC 1.1.1.100), encoded by LJP_1317c.

Subsystem: Biotin metabolism